Transport, periplasmatic in Escherichia coli p0305293 2 (part 6 of 6)
Subsystem of AGORA2 Escherichia coli p0305293 2, a genome-scale metabolic model of Escherichia coli p0305293 2, version 2.01. It holds 1144 reactions.

965. SCH 488128 diffusion extracellular to periplasm (SCH_488128tex)
   SCH 488128 [extracellular space] ⇌ SCH 488128 [periplasm]

966. Glucuronate transport in via proton symport SCH 488128, periplasmatic (SCH_488128t2pp)
   H+ [periplasm] + SCH 488128 [periplasm] → H+ [cytosol] + SCH 488128 [cytosol]

967. SCH 57871 Glucuronide diffusion extracellular to periplasm (SCH_57871_GLCtex)
   SCH 57871 Glucuronide [extracellular space] ⇌ SCH 57871 Glucuronide [periplasm]

968. Glucuronate transport in via proton symport SCH 57871 Glucuronide, periplasmatic (SCH_57871_GLCt2pp)
   H+ [periplasm] + SCH 57871 Glucuronide [periplasm] → H+ [cytosol] + SCH 57871 Glucuronide [cytosol]

969. beta-glucuronidase reaction product export SCH 57871, periplasmatic (SCH_57871tepp)
   SCH 57871 [cytosol] → SCH 57871 [periplasm]

970. SCH 57871 diffusion extracellular to periplasm (SCH_57871tex)
   SCH 57871 [extracellular space] ⇌ SCH 57871 [periplasm]

971. selenite diffusion extracellular to periplasm (SELNItex)
   selenite [extracellular space] ⇌ selenite [periplasm]

972. selenate diffusion extracellular to periplasm (SELtex)
   selenate [extracellular space] ⇌ selenate [periplasm]

973. D-serine diffusion extracellular to periplasm (SER_Dtex)
   D-serine [extracellular space] ⇌ D-serine [periplasm]

974. d_Serine transport via proton symport, periplasmatic (DSERt2rpp)
   H+ [periplasm] + D-serine [periplasm] ⇌ H+ [cytosol] + D-serine [cytosol]

975. L-serine diffusion extracellular to periplasm (SER_Ltex)
   L-serine [extracellular space] ⇌ L-serine [periplasm]

976. Major Facilitator (Mfs) Tcdb:2.A.18.8.1, periplasmatic (r2471pp)
   H+ [periplasm] + L-serine [periplasm] → H+ [cytosol] + L-serine [cytosol]

977. Major Facilitator (Mfs) Tcdb:2.A.1.44.1, periplasmatic (r2526pp)
   L-serine [periplasm] ⇌ L-serine [cytosol]

978. Nw 1689 Acyl Glucuronide diffusion extracellular to periplasm (SFND_1689_GLCtex)
   Nw 1689 Acyl Glucuronide [extracellular space] ⇌ Nw 1689 Acyl Glucuronide [periplasm]

979. Glucuronate transport in via proton symport Nw 1689 Acyl Glucuronide, periplasmatic (SFND_1689_GLCt2pp)
   H+ [periplasm] + Nw 1689 Acyl Glucuronide [periplasm] → H+ [cytosol] + Nw 1689 Acyl Glucuronide [cytosol]

980. beta-glucuronidase reaction product export Nw 1689 (N-Dealkylated Safinamide), periplasmatic (SFND_1689tepp)
   Nw 1689 (N-Dealkylated Safinamide) [cytosol] → Nw 1689 (N-Dealkylated Safinamide) [periplasm]

981. Nw 1689 (N-Dealkylated Safinamide) diffusion extracellular to periplasm (SFND_1689tex)
   Nw 1689 (N-Dealkylated Safinamide) [extracellular space] ⇌ Nw 1689 (N-Dealkylated Safinamide) [periplasm]

982. Sulfathiazole Glucuronide diffusion extracellular to periplasm (SFTZ_GLCtex)
   Sulfathiazole Glucuronide [extracellular space] ⇌ Sulfathiazole Glucuronide [periplasm]

983. Glucuronate transport in via proton symport Sulfathiazole Glucuronide, periplasmatic (SFTZ_GLCt2pp)
   H+ [periplasm] + Sulfathiazole Glucuronide [periplasm] → H+ [cytosol] + Sulfathiazole Glucuronide [cytosol]

984. beta-glucuronidase reaction product export Sulfathiazole, periplasmatic (SFTZtepp)
   Sulfathiazole [cytosol] → Sulfathiazole [periplasm]

985. Sulfathiazole diffusion extracellular to periplasm (SFTZtex)
   Sulfathiazole [extracellular space] ⇌ Sulfathiazole [periplasm]

986. Siroheme diffusion extracellular to periplasm (SHEMEtex)
   Siroheme [extracellular space] ⇌ Siroheme [periplasm]

987. Siroheme transport via ABC system, periplasmatic (SHEMEabcpp)
   ATP [cytosol] + H2O [cytosol] + Siroheme [periplasm] → ADP [cytosol] + H+ [cytosol] + phosphate [cytosol] + Siroheme [cytosol]

988. simvastatin-acyl-glucuronide diffusion extracellular to periplasm (SIMVGLUCtex)
   simvastatin-acyl-glucuronide [extracellular space] ⇌ simvastatin-acyl-glucuronide [periplasm]

989. Glucuronate transport in via proton symport simvastatin-acyl-glucuronide, periplasmatic (SIMVGLUCt2pp)
   H+ [periplasm] + simvastatin-acyl-glucuronide [periplasm] → H+ [cytosol] + simvastatin-acyl-glucuronide [cytosol]

990. 2-Sulfamoylacetylphenol Glucuronide diffusion extracellular to periplasm (SMAP_GLCtex)
   2-Sulfamoylacetylphenol Glucuronide [extracellular space] ⇌ 2-Sulfamoylacetylphenol Glucuronide [periplasm]

991. Glucuronate transport in via proton symport 2-Sulfamoylacetylphenol Glucuronide, periplasmatic (SMAP_GLCt2pp)
   H+ [periplasm] + 2-Sulfamoylacetylphenol Glucuronide [periplasm] → H+ [cytosol] + 2-Sulfamoylacetylphenol Glucuronide [cytosol]

992. beta-glucuronidase reaction product export 2-Sulfamoylacetylphenol, periplasmatic (SMAPtepp)
   2-Sulfamoylacetylphenol [cytosol] → 2-Sulfamoylacetylphenol [periplasm]

993. 2-Sulfamoylacetylphenol diffusion extracellular to periplasm (SMAPtex)
   2-Sulfamoylacetylphenol [extracellular space] ⇌ 2-Sulfamoylacetylphenol [periplasm]

994. beta-glucuronidase reaction product export simvastatin dihydroxy acid form, periplasmatic (SMVACIDtepp)
   simvastatin dihydroxy acid form [cytosol] → simvastatin dihydroxy acid form [periplasm]

995. simvastatin dihydroxy acid form diffusion extracellular to periplasm (SMVACIDtex)
   simvastatin dihydroxy acid form [extracellular space] ⇌ simvastatin dihydroxy acid form [periplasm]

996. SN38 glucuronide diffusion extracellular to periplasm (SN38Gtex)
   SN38 glucuronide [extracellular space] ⇌ SN38 glucuronide [periplasm]

997. Glucuronate transport in via proton symport SN38 glucuronide, periplasmatic (SN38Gt2pp)
   H+ [periplasm] + SN38 glucuronide [periplasm] → H+ [cytosol] + SN38 glucuronide [cytosol]

998. beta-glucuronidase reaction product export SN-38 (active metabolite of irinotecan), periplasmatic (SN38tepp)
   SN-38 [cytosol] → SN-38 [periplasm]

999. SN-38 diffusion extracellular to periplasm (SN38tex)
   SN-38 [extracellular space] ⇌ SN-38 [periplasm]

1000. sulfate diffusion extracellular to periplasm (SO4tex)
   sulfate [extracellular space] ⇌ sulfate [periplasm]

1001. sulfate transport in via proton symport, periplasmatic (SO4t2pp)
   H+ [periplasm] + sulfate [periplasm] ⇌ H+ [cytosol] + sulfate [cytosol]

1002. sulfate transport via ABC system, periplasmatic (SULabcpp), EC 3.6.3.25
   ATP [cytosol] + H2O [cytosol] + sulfate [periplasm] → ADP [cytosol] + H+ [cytosol] + phosphate [cytosol] + sulfate [cytosol]

1003. Spermidine diffusion extracellular to periplasm (SPMDtex)
   Spermidine [extracellular space] ⇌ Spermidine [periplasm]

1004. spermidine transport via ABC system, periplasmatic (SPMDabcpp), EC 3.6.3.31
   ATP [cytosol] + H2O [cytosol] + Spermidine [periplasm] → ADP [cytosol] + H+ [cytosol] + phosphate [cytosol] + Spermidine [cytosol]

1005. Sulfinpyrazone Glucuronide diffusion extracellular to periplasm (SPZ_GLCtex)
   Sulfinpyrazone Glucuronide [extracellular space] ⇌ Sulfinpyrazone Glucuronide [periplasm]

1006. Glucuronate transport in via proton symport Sulfinpyrazone Glucuronide, periplasmatic (SPZ_GLCt2pp)
   H+ [periplasm] + Sulfinpyrazone Glucuronide [periplasm] → H+ [cytosol] + Sulfinpyrazone Glucuronide [cytosol]

1007. Sulfinpyrazone Sulfone Glucuronide diffusion extracellular to periplasm (SPZ_SFN_GLCtex)
   Sulfinpyrazone Sulfone Glucuronide [extracellular space] ⇌ Sulfinpyrazone Sulfone Glucuronide [periplasm]

1008. Glucuronate transport in via proton symport Sulfinpyrazone Sulfone Glucuronide, periplasmatic (SPZ_SFN_GLCt2pp)
   H+ [periplasm] + Sulfinpyrazone Sulfone Glucuronide [periplasm] → H+ [cytosol] + Sulfinpyrazone Sulfone Glucuronide [cytosol]

1009. beta-glucuronidase reaction product export Sulfinpyrazone Sulfone, periplasmatic (SPZ_SFNtepp)
   Sulfinpyrazone Sulfone [cytosol] → Sulfinpyrazone Sulfone [periplasm]

1010. Sulfinpyrazone Sulfone diffusion extracellular to periplasm (SPZ_SFNtex)
   Sulfinpyrazone Sulfone [extracellular space] ⇌ Sulfinpyrazone Sulfone [periplasm]

1011. beta-glucuronidase reaction product export Sulfinpyrazone, periplasmatic (SPZtepp)
   Sulfinpyrazone [cytosol] → Sulfinpyrazone [periplasm]

1012. Sulfinpyrazone diffusion extracellular to periplasm (SPZtex)
   Sulfinpyrazone [extracellular space] ⇌ Sulfinpyrazone [periplasm]

1013. Sitagliptin M3 (Ether Glucuronide Conjugate Of A Hydroxylated Derivative) diffusion extracellular to periplasm (STG_M3tex)
   Sitagliptin M3 (Ether Glucuronide Conjugate Of A Hydroxylated Derivative) [extracellular space] ⇌ Sitagliptin M3 (Ether Glucuronide Conjugate Of A Hydroxylated Derivative) [periplasm]

1014. Glucuronate transport in via proton symport Sitagliptin M3 (Ether Glucuronide Conjugate Of A Hydroxylated Derivative), periplasm... <Preview truncated at 128 characters> (STG_M3t2pp)
   H+ [periplasm] + Sitagliptin M3 (Ether Glucuronide Conjugate Of A Hydroxylated Derivative) [periplasm] → H+ [cytosol] + Sitagliptin M3 (Ether Glucuronide Conjugate Of A Hydroxylated Derivative) [cytosol]

1015. Sitagliptin M4 (N-Carbomyl Glucuronide Conjugate) diffusion extracellular to periplasm (STG_M4tex)
   Sitagliptin M4 (N-Carbomyl Glucuronide Conjugate) [extracellular space] ⇌ Sitagliptin M4 (N-Carbomyl Glucuronide Conjugate) [periplasm]

1016. Glucuronate transport in via proton symport Sitagliptin M4 (N-Carbomyl Glucuronide Conjugate), periplasmatic (STG_M4t2pp)
   H+ [periplasm] + Sitagliptin M4 (N-Carbomyl Glucuronide Conjugate) [periplasm] → H+ [cytosol] + Sitagliptin M4 (N-Carbomyl Glucuronide Conjugate) [cytosol]

1017. beta-glucuronidase reaction product export Sitagliptin, periplasmatic (STGtepp)
   Sitagliptin [cytosol] → Sitagliptin [periplasm]

1018. Sitagliptin diffusion extracellular to periplasm (STGtex)
   Sitagliptin [extracellular space] ⇌ Sitagliptin [periplasm]

1019. Sucrose diffusion extracellular to periplasm (SUCRtex)
   Sucrose [extracellular space] ⇌ Sucrose [periplasm]

1020. sucrose transport via PEP:Pyr PTS, periplasmatic (SUCptspp)
   Phosphoenolpyruvate [cytosol] + Sucrose [periplasm] → Pyruvate [cytosol] + Sucrose 6-phosphate [cytosol]

1021. sulfoacetate diffusion extracellular to periplasm (SULFACtex)
   sulfoacetate [extracellular space] ⇌ sulfoacetate [periplasm]

1022. sulfoacetate transport via ABC system, periplasmatic (SULFACabcpp)
   ATP [cytosol] + H2O [cytosol] + sulfoacetate [periplasm] → ADP [cytosol] + H+ [cytosol] + phosphate [cytosol] + sulfoacetate [cytosol]

1023. S-4-Hydroxywarfarin Glucuronate diffusion extracellular to periplasm (S_4OH_WARF_GLCtex)
   S-4-Hydroxywarfarin Glucuronate [extracellular space] ⇌ S-4-Hydroxywarfarin Glucuronate [periplasm]

1024. Glucuronate transport in via proton symport S-4-Hydroxywarfarin Glucuronate, periplasmatic (S_4OH_WARF_GLCt2pp)
   S-4-Hydroxywarfarin Glucuronate [periplasm] + H+ [periplasm] → S-4-Hydroxywarfarin Glucuronate [cytosol] + H+ [cytosol]

1025. beta-glucuronidase reaction product export S-4-Hydroxywarfarin, periplasmatic (S_4OH_WARFtepp)
   S-4-Hydroxywarfarin [cytosol] → S-4-Hydroxywarfarin [periplasm]

1026. S-4-Hydroxywarfarin diffusion extracellular to periplasm (S_4OH_WARFtex)
   S-4-Hydroxywarfarin [extracellular space] ⇌ S-4-Hydroxywarfarin [periplasm]

1027. S-6-Hydroxywarfarin Glucuronate diffusion extracellular to periplasm (S_6OH_WARF_GLCtex)
   S-6-Hydroxywarfarin Glucuronate [extracellular space] ⇌ S-6-Hydroxywarfarin Glucuronate [periplasm]

1028. Glucuronate transport in via proton symport S-6-Hydroxywarfarin Glucuronate, periplasmatic (S_6OH_WARF_GLCt2pp)
   S-6-Hydroxywarfarin Glucuronate [periplasm] + H+ [periplasm] → S-6-Hydroxywarfarin Glucuronate [cytosol] + H+ [cytosol]

1029. beta-glucuronidase reaction product export S-6-Hydroxywarfarin, periplasmatic (S_6OH_WARFtepp)
   S-6-Hydroxywarfarin [cytosol] → S-6-Hydroxywarfarin [periplasm]

1030. S-6-Hydroxywarfarin diffusion extracellular to periplasm (S_6OH_WARFtex)
   S-6-Hydroxywarfarin [extracellular space] ⇌ S-6-Hydroxywarfarin [periplasm]

1031. D-Tagaturonate diffusion extracellular to periplasm (TAGURtex)
   D-Tagaturonate [extracellular space] ⇌ D-Tagaturonate [periplasm]

1032. D-Tagaturonate transport via ABC system, periplasmatic (TAGURabcpp)
   ATP [cytosol] + H2O [cytosol] + D-Tagaturonate [periplasm] → ADP [cytosol] + H+ [cytosol] + phosphate [cytosol] + D-Tagaturonate [cytosol]

1033. N-(2-Methyl-3-Chlorophenyl)-Anthranilic Acid diffusion extracellular to periplasm (TATtex)
   N-(2-Methyl-3-Chlorophenyl)-Anthranilic Acid [extracellular space] ⇌ N-(2-Methyl-3-Chlorophenyl)-Anthranilic Acid [periplasm]

1034. Glucuronate transport in via proton symport N-(2-Methyl-3-Chlorophenyl)-Anthranilic Acid, periplasmatic (TATt2pp)
   H+ [periplasm] + N-(2-Methyl-3-Chlorophenyl)-Anthranilic Acid [periplasm] → H+ [cytosol] + N-(2-Methyl-3-Chlorophenyl)-Anthranilic Acid [cytosol]

1035. Taurine diffusion extracellular to periplasm (TAURtex)
   Taurine [extracellular space] ⇌ Taurine [periplasm]

1036. taurine transport via ABC system, periplasmatic (TAURabcpp), EC 3.6.3.36
   ATP [cytosol] + H2O [cytosol] + Taurine [periplasm] → ADP [cytosol] + H+ [cytosol] + phosphate [cytosol] + Taurine [cytosol]

1037. Troglitazone Glucuronide diffusion extracellular to periplasm (TGZ_GLCtex)
   Troglitazone Glucuronide [extracellular space] ⇌ Troglitazone Glucuronide [periplasm]

1038. Glucuronate transport in via proton symport Troglitazone Glucuronide, periplasmatic (TGZ_GLCt2pp)
   H+ [periplasm] + Troglitazone Glucuronide [periplasm] → H+ [cytosol] + Troglitazone Glucuronide [cytosol]

1039. beta-glucuronidase reaction product export Troglitazone, periplasmatic (TGZtepp)
   Troglitazone [cytosol] → Troglitazone [periplasm]

1040. Troglitazone diffusion extracellular to periplasm (TGZtex)
   Troglitazone [extracellular space] ⇌ Troglitazone [periplasm]

1041. Tetrahydrofolate secretion, periplasmatic (THFtepp)
   5,6,7,8-Tetrahydrofolate [cytosol] → 5,6,7,8-Tetrahydrofolate [periplasm]

1042. 5,6,7,8-Tetrahydrofolate diffusion extracellular to periplasm (THFtex)
   5,6,7,8-Tetrahydrofolate [extracellular space] ⇌ 5,6,7,8-Tetrahydrofolate [periplasm]

1043. Thiamin diffusion extracellular to periplasm (THMtex)
   Thiamin [extracellular space] ⇌ Thiamin [periplasm]

1044. thiamine transport via ABC system, periplasmatic (THMabcpp)
   ATP [cytosol] + H2O [cytosol] + Thiamin [periplasm] → ADP [cytosol] + H+ [cytosol] + phosphate [cytosol] + Thiamin [cytosol]

1045. Thiamine export via diffusion, periplasmatic (THMtepp)
   Thiamin [cytosol] → Thiamin [periplasm]

1046. L-threonine diffusion extracellular to periplasm (THR_Ltex)
   L-threonine [extracellular space] ⇌ L-threonine [periplasm]

1047. L-threonine reversible transport via proton symport, periplasmatic (THRt2rpp)
   H+ [periplasm] + L-threonine [periplasm] ⇌ H+ [cytosol] + L-threonine [cytosol]

1048. beta-glucuronidase reaction product export thiomethyl-sulphoxide-conjugate-acetaminophen, periplasmatic (THSACMPtepp)
   thiomethyl-sulphoxide-conjugate-acetaminophen [cytosol] → thiomethyl-sulphoxide-conjugate-acetaminophen [periplasm]

1049. thiomethyl-sulphoxide-conjugate-acetaminophen diffusion extracellular to periplasm (THSACMPtex)
   thiomethyl-sulphoxide-conjugate-acetaminophen [extracellular space] ⇌ thiomethyl-sulphoxide-conjugate-acetaminophen [periplasm]

1050. Thymidine diffusion extracellular to periplasm (THYMDtex)
   Thymidine [extracellular space] ⇌ Thymidine [periplasm]

1051. Thymidine Transport in via Proton Symport Reversible, periplasmatic (THMDt2rpp)
   H+ [periplasm] + Thymidine [periplasm] ⇌ H+ [cytosol] + Thymidine [cytosol]

1052. Thymidine Transport in via Sodium Symport, periplasmatic (THMDt4pp)
   Sodium [periplasm] + Thymidine [periplasm] → Sodium [cytosol] + Thymidine [cytosol]

1053. beta-glucuronidase reaction product export Tolfenamic Acid 1A, periplasmatic (TLF_A_1Atepp)
   Tolfenamic Acid 1A [cytosol] → Tolfenamic Acid 1A [periplasm]

1054. Tolfenamic Acid 1A diffusion extracellular to periplasm (TLF_A_1Atex)
   Tolfenamic Acid 1A [extracellular space] ⇌ Tolfenamic Acid 1A [periplasm]

1055. beta-glucuronidase reaction product export Tolfenamic Acid 1B, periplasmatic (TLF_A_1Btepp)
   Tolfenamic Acid 1B [cytosol] → Tolfenamic Acid 1B [periplasm]

1056. Tolfenamic Acid 1B diffusion extracellular to periplasm (TLF_A_1Btex)
   Tolfenamic Acid 1B [extracellular space] ⇌ Tolfenamic Acid 1B [periplasm]

1057. beta-glucuronidase reaction product export Tolfenamic Acid 1X, periplasmatic (TLF_A_1Xtepp)
   Tolfenamic Acid 1X [cytosol] → Tolfenamic Acid 1X [periplasm]

1058. Tolfenamic Acid 1X diffusion extracellular to periplasm (TLF_A_1Xtex)
   Tolfenamic Acid 1X [extracellular space] ⇌ Tolfenamic Acid 1X [periplasm]

1059. beta-glucuronidase reaction product export Tolfenamic Acid 2A, periplasmatic (TLF_A_2Atepp)
   Tolfenamic Acid 2A [cytosol] → Tolfenamic Acid 2A [periplasm]

1060. Tolfenamic Acid 2A diffusion extracellular to periplasm (TLF_A_2Atex)
   Tolfenamic Acid 2A [extracellular space] ⇌ Tolfenamic Acid 2A [periplasm]

1061. beta-glucuronidase reaction product export Tolfenamic Acid 2, periplasmatic (TLF_A_2tepp)
   Tolfenamic Acid 2 [cytosol] → Tolfenamic Acid 2 [periplasm]

1062. Tolfenamic Acid 2 diffusion extracellular to periplasm (TLF_A_2tex)
   Tolfenamic Acid 2 [extracellular space] ⇌ Tolfenamic Acid 2 [periplasm]

1063. beta-glucuronidase reaction product export Tolfenamic Acid 3, periplasmatic (TLF_A_3tepp)
   Tolfenamic Acid 3 [cytosol] → Tolfenamic Acid 3 [periplasm]

1064. Tolfenamic Acid 3 diffusion extracellular to periplasm (TLF_A_3tex)
   Tolfenamic Acid 3 [extracellular space] ⇌ Tolfenamic Acid 3 [periplasm]

1065. beta-glucuronidase reaction product export Tolfenamic Acid 4, periplasmatic (TLF_A_4tepp)
   Tolfenamic Acid 4 [cytosol] → Tolfenamic Acid 4 [periplasm]

1066. Tolfenamic Acid 4 diffusion extracellular to periplasm (TLF_A_4tex)
   Tolfenamic Acid 4 [extracellular space] ⇌ Tolfenamic Acid 4 [periplasm]

1067. N-(2-Hydroxymethyl-3-Chlorophenyl)-Anthranilic Acid  diffusion extracellular to periplasm (TLF_A_M1tex)
   N-(2-Hydroxymethyl-3-Chlorophenyl)-Anthranilic Acid [extracellular space] ⇌ N-(2-Hydroxymethyl-3-Chlorophenyl)-Anthranilic Acid [periplasm]

1068. Glucuronate transport in via proton symport N-(2-Hydroxymethyl-3-Chlorophenyl)-Anthranilic Acid, periplasmatic (TLF_A_M1t2pp)
   H+ [periplasm] + N-(2-Hydroxymethyl-3-Chlorophenyl)-Anthranilic Acid [periplasm] → H+ [cytosol] + N-(2-Hydroxymethyl-3-Chlorophenyl)-Anthranilic Acid [cytosol]

1069. N-(2-Hydroxymethyl-3-Chloro-4-Hydroxyphenyl)-Anthranilic Acid  diffusion extracellular to periplasm (TLF_A_M2tex)
   N-(2-Hydroxymethyl-3-Chloro-4-Hydroxyphenyl)-Anthranilic Acid [extracellular space] ⇌ N-(2-Hydroxymethyl-3-Chloro-4-Hydroxyphenyl)-Anthranilic Acid [periplasm]

1070. Glucuronate transport in via proton symport N-(2-Hydroxymethyl-3-Chloro-4-Hydroxyphenyl)-Anthranilic Acid, periplasmatic (TLF_A_M2t2pp)
   H+ [periplasm] + N-(2-Hydroxymethyl-3-Chloro-4-Hydroxyphenyl)-Anthranilic Acid [periplasm] → H+ [cytosol] + N-(2-Hydroxymethyl-3-Chloro-4-Hydroxyphenyl)-Anthranilic Acid [cytosol]

1071. N-(2-Formyl-3-Chlorophenyl) Anthranilic Acid  diffusion extracellular to periplasm (TLF_A_M3tex)
   N-(2-Formyl-3-Chlorophenyl) Anthranilic Acid [extracellular space] ⇌ N-(2-Formyl-3-Chlorophenyl) Anthranilic Acid [periplasm]

1072. Glucuronate transport in via proton symport N-(2-Formyl-3-Chlorophenyl) Anthranilic Acid, periplasmatic (TLF_A_M3t2pp)
   H+ [periplasm] + N-(2-Formyl-3-Chlorophenyl) Anthranilic Acid [periplasm] → H+ [cytosol] + N-(2-Formyl-3-Chlorophenyl) Anthranilic Acid [cytosol]

1073. Tolfenamic Acid M4A diffusion extracellular to periplasm (TLF_A_M4Atex)
   Tolfenamic Acid M4A [extracellular space] ⇌ Tolfenamic Acid M4A [periplasm]

1074. Glucuronate transport in via proton symport Tolfenamic Acid M4A, periplasmatic (TLF_A_M4At2pp)
   H+ [periplasm] + Tolfenamic Acid M4A [periplasm] → H+ [cytosol] + Tolfenamic Acid M4A [cytosol]

1075. N-(2-Methyl-3- Chloro-4-Hydroxyphenyl)-Anthranilic Acid  diffusion extracellular to periplasm (TLF_A_M4tex)
   N-(2-Methyl-3- Chloro-4-Hydroxyphenyl)-Anthranilic Acid [extracellular space] ⇌ N-(2-Methyl-3- Chloro-4-Hydroxyphenyl)-Anthranilic Acid [periplasm]

1076. Glucuronate transport in via proton symport N-(2-Methyl-3- Chloro-4-Hydroxyphenyl)-Anthranilic Acid, periplasmatic (TLF_A_M4t2pp)
   H+ [periplasm] + N-(2-Methyl-3- Chloro-4-Hydroxyphenyl)-Anthranilic Acid [periplasm] → H+ [cytosol] + N-(2-Methyl-3- Chloro-4-Hydroxyphenyl)-Anthranilic Acid [cytosol]

1077. Tolfenamic Acid M5A diffusion extracellular to periplasm (TLF_A_M5Atex)
   Tolfenamic Acid M5A [extracellular space] ⇌ Tolfenamic Acid M5A [periplasm]

1078. Glucuronate transport in via proton symport Tolfenamic Acid M5A, periplasmatic (TLF_A_M5At2pp)
   H+ [periplasm] + Tolfenamic Acid M5A [periplasm] → H+ [cytosol] + Tolfenamic Acid M5A [cytosol]

1079. Tolfenamic Acid M5B diffusion extracellular to periplasm (TLF_A_M5Btex)
   Tolfenamic Acid M5B [extracellular space] ⇌ Tolfenamic Acid M5B [periplasm]

1080. Glucuronate transport in via proton symport Tolfenamic Acid M5B, periplasmatic (TLF_A_M5Bt2pp)
   H+ [periplasm] + Tolfenamic Acid M5B [periplasm] → H+ [cytosol] + Tolfenamic Acid M5B [cytosol]

1081. N-(2-Methyl-3-Chloro-5-Hydroxyphenyl)-Anthranilic Acid  diffusion extracellular to periplasm (TLF_A_M5tex)
   N-(2-Methyl-3-Chloro-5-Hydroxyphenyl)-Anthranilic Acid [extracellular space] ⇌ N-(2-Methyl-3-Chloro-5-Hydroxyphenyl)-Anthranilic Acid [periplasm]

1082. Glucuronate transport in via proton symport N-(2-Methyl-3-Chloro-5-Hydroxyphenyl)-Anthranilic Acid, periplasmatic (TLF_A_M5t2pp)
   H+ [periplasm] + N-(2-Methyl-3-Chloro-5-Hydroxyphenyl)-Anthranilic Acid [periplasm] → H+ [cytosol] + N-(2-Methyl-3-Chloro-5-Hydroxyphenyl)-Anthranilic Acid [cytosol]

1083. beta-glucuronidase reaction product export N-(2-Methyl-3-Chloro-5-Hydroxyphenyl)-Anthranilic Acid, periplasmatic (TLF_A_M5tepp)
   N-(2-Methyl-3-Chloro-5-Hydroxyphenyl)-Anthranilic Acid [cytosol] → N-(2-Methyl-3-Chloro-5-Hydroxyphenyl)-Anthranilic Acid [periplasm]

1084. N-(2-Carboxy-3-Chlorophenyl)-Anthranilic Acid  diffusion extracellular to periplasm (TLF_A_M6tex)
   N-(2-Carboxy-3-Chlorophenyl)-Anthranilic Acid [extracellular space] ⇌ N-(2-Carboxy-3-Chlorophenyl)-Anthranilic Acid [periplasm]

1085. Glucuronate transport in via proton symport N-(2-Carboxy-3-Chlorophenyl)-Anthranilic Acid, periplasmatic (TLF_A_M6t2pp)
   H+ [periplasm] + N-(2-Carboxy-3-Chlorophenyl)-Anthranilic Acid [periplasm] → H+ [cytosol] + N-(2-Carboxy-3-Chlorophenyl)-Anthranilic Acid [cytosol]

1086. N-(2-Methyl-3-Chloro-4-Metoxyphenyl)-Anthranilic Acid  diffusion extracellular to periplasm (TLF_A_M9tex)
   N-(2-Methyl-3-Chloro-4-Metoxyphenyl)-Anthranilic Acid [extracellular space] ⇌ N-(2-Methyl-3-Chloro-4-Metoxyphenyl)-Anthranilic Acid [periplasm]

1087. Glucuronate transport in via proton symport N-(2-Methyl-3-Chloro-4-Metoxyphenyl)-Anthranilic Acid, periplasmatic (TLF_A_M9t2pp)
   H+ [periplasm] + N-(2-Methyl-3-Chloro-4-Metoxyphenyl)-Anthranilic Acid [periplasm] → H+ [cytosol] + N-(2-Methyl-3-Chloro-4-Metoxyphenyl)-Anthranilic Acid [cytosol]

1088. beta-glucuronidase reaction product export Tolfenamic Acid, periplasmatic (TLF_Atepp)
   Tolfenamic Acid [cytosol] → Tolfenamic Acid [periplasm]

1089. Tolfenamic Acid diffusion extracellular to periplasm (TLF_Atex)
   Tolfenamic Acid [extracellular space] ⇌ Tolfenamic Acid [periplasm]

1090. Telmisartan Glucuronide diffusion extracellular to periplasm (TLMS_GLCtex)
   Telmisartan Glucuronide [extracellular space] ⇌ Telmisartan Glucuronide [periplasm]

1091. Glucuronate transport in via proton symport Telmisartan Glucuronide, periplasmatic (TLMS_GLCt2pp)
   H+ [periplasm] + Telmisartan Glucuronide [periplasm] → H+ [cytosol] + Telmisartan Glucuronide [cytosol]

1092. beta-glucuronidase reaction product export Telmisartan, periplasmatic (TLMStepp)
   Telmisartan [cytosol] → Telmisartan [periplasm]

1093. Telmisartan diffusion extracellular to periplasm (TLMStex)
   Telmisartan [extracellular space] ⇌ Telmisartan [periplasm]

1094. beta-glucuronidase reaction product export thiomethyl-conjugate-acetaminophen, periplasmatic (TMACMPtepp)
   thiomethyl-conjugate-acetaminophen [cytosol] → thiomethyl-conjugate-acetaminophen [periplasm]

1095. thiomethyl-conjugate-acetaminophen diffusion extracellular to periplasm (TMACMPtex)
   thiomethyl-conjugate-acetaminophen [extracellular space] ⇌ thiomethyl-conjugate-acetaminophen [periplasm]

1096. Trimethylamine N-oxide diffusion extracellular to periplasm (TMAOtex)
   Trimethylamine N-oxide [extracellular space] ⇌ Trimethylamine N-oxide [periplasm]

1097. trimethylamine diffusion extracellular to periplasm (TMAtex)
   trimethylamine [extracellular space] ⇌ trimethylamine [periplasm]

1098. Tolcapone N-Acetyl Amino Glucuronide diffusion extracellular to periplasm (TOLCP_AC_GLCtex)
   Tolcapone N-Acetyl Amino Glucuronide [extracellular space] ⇌ Tolcapone N-Acetyl Amino Glucuronide [periplasm]

1099. Glucuronate transport in via proton symport Tolcapone N-Acetyl Amino Glucuronide, periplasmatic (TOLCP_AC_GLCt2pp)
   H+ [periplasm] + Tolcapone N-Acetyl Amino Glucuronide [periplasm] → H+ [cytosol] + Tolcapone N-Acetyl Amino Glucuronide [cytosol]

1100. beta-glucuronidase reaction product export Tolcapone N-Acetyl Amino Metabolite, periplasmatic (TOLCP_ACtepp)
   Tolcapone N-Acetyl Amino Metabolite [cytosol] → Tolcapone N-Acetyl Amino Metabolite [periplasm]

1101. Tolcapone N-Acetyl Amino Metabolite diffusion extracellular to periplasm (TOLCP_ACtex)
   Tolcapone N-Acetyl Amino Metabolite [extracellular space] ⇌ Tolcapone N-Acetyl Amino Metabolite [periplasm]

1102. Tolcapone Amine Glucuronide diffusion extracellular to periplasm (TOLCP_AM_GLCtex)
   Tolcapone Amine Glucuronide [extracellular space] ⇌ Tolcapone Amine Glucuronide [periplasm]

1103. Glucuronate transport in via proton symport Tolcapone Amine Glucuronide, periplasmatic (TOLCP_AM_GLCt2pp)
   H+ [periplasm] + Tolcapone Amine Glucuronide [periplasm] → H+ [cytosol] + Tolcapone Amine Glucuronide [cytosol]

1104. beta-glucuronidase reaction product export Tolcapone Amine Derivative, periplasmatic (TOLCP_AMtepp)
   Tolcapone Amine Derivative [cytosol] → Tolcapone Amine Derivative [periplasm]

1105. Tolcapone Amine Derivative diffusion extracellular to periplasm (TOLCP_AMtex)
   Tolcapone Amine Derivative [extracellular space] ⇌ Tolcapone Amine Derivative [periplasm]

1106. Tolcapone 3-Beta-D-Glucuronide diffusion extracellular to periplasm (TOLCP_GLCtex)
   Tolcapone 3-Beta-D-Glucuronide [extracellular space] ⇌ Tolcapone 3-Beta-D-Glucuronide [periplasm]

1107. Glucuronate transport in via proton symport Tolcapone 3-Beta-D-Glucuronide, periplasmatic (TOLCP_GLCt2pp)
   H+ [periplasm] + Tolcapone 3-Beta-D-Glucuronide [periplasm] → H+ [cytosol] + Tolcapone 3-Beta-D-Glucuronide [cytosol]

1108. beta-glucuronidase reaction product export Tolcapone?Ñ?è, periplasmatic (TOLCPtepp)
   Tolcapone [cytosol] → Tolcapone [periplasm]

1109. Tolcapone?Ñ?è diffusion extracellular to periplasm (TOLCPtex)
   Tolcapone [extracellular space] ⇌ Tolcapone [periplasm]

1110. beta-glucuronidase reaction product export Tempol Hydroxylamine, periplasmatic (TPNOHtepp)
   Tempol Hydroxylamine [cytosol] → Tempol Hydroxylamine [periplasm]

1111. Tempol Hydroxylamine diffusion extracellular to periplasm (TPNOHtex)
   Tempol Hydroxylamine [extracellular space] ⇌ Tempol Hydroxylamine [periplasm]

1112. Tempol 1-O-Glucuronide And 4-O-Glucoside diffusion extracellular to periplasm (TPNO_1GLC_4Gtex)
   Tempol 1-O-Glucuronide And 4-O-Glucoside [extracellular space] ⇌ Tempol 1-O-Glucuronide And 4-O-Glucoside [periplasm]

1113. Glucuronate transport in via proton symport Tempol 1-O-Glucuronide And 4-O-Glucoside, periplasmatic (TPNO_1GLC_4Gt2pp)
   H+ [periplasm] + Tempol 1-O-Glucuronide And 4-O-Glucoside [periplasm] → H+ [cytosol] + Tempol 1-O-Glucuronide And 4-O-Glucoside [cytosol]

1114. Tempol 4-O-Glucuronide diffusion extracellular to periplasm (TPNO_4GLCtex)
   Tempol 4-O-Glucuronide [extracellular space] ⇌ Tempol 4-O-Glucuronide [periplasm]

1115. Glucuronate transport in via proton symport Tempol 4-O-Glucuronide, periplasmatic (TPNO_4GLCt2pp)
   H+ [periplasm] + Tempol 4-O-Glucuronide [periplasm] → H+ [cytosol] + Tempol 4-O-Glucuronide [cytosol]

1116. beta-glucuronidase reaction product export Tempol 4-O-Glucoside, periplasmatic (TPNO_4Gtepp)
   Tempol 4-O-Glucoside [cytosol] → Tempol 4-O-Glucoside [periplasm]

1117. Tempol 4-O-Glucoside diffusion extracellular to periplasm (TPNO_4Gtex)
   Tempol 4-O-Glucoside [extracellular space] ⇌ Tempol 4-O-Glucoside [periplasm]

1118. Trehalose diffusion extracellular to periplasm (TREtex)
   Trehalose [extracellular space] ⇌ Trehalose [periplasm]

1119. trehalose transport via PEP:Pyr PTS, periplasmatic (TREptspp), EC 2.7.1.69
   Phosphoenolpyruvate [cytosol] + Trehalose [periplasm] → Pyruvate [cytosol] + alpha,alpha-Trehalose 6-phosphate [cytosol]

1120. L-tryptophan diffusion extracellular to periplasm (TRP_Ltex)
   L-tryptophan [extracellular space] ⇌ L-tryptophan [periplasm]

1121. L-tryptophan reversible transport via proton symport, periplasmatic (TRPt2rpp)
   H+ [periplasm] + L-tryptophan [periplasm] ⇌ H+ [cytosol] + L-tryptophan [cytosol]

1122. thiomethyl-sulphoxide-acetaminophen-glucuronide diffusion extracellular to periplasm (TSACMGLUCtex)
   thiomethyl-sulphoxide-acetaminophen-glucuronide [extracellular space] ⇌ thiomethyl-sulphoxide-acetaminophen-glucuronide [periplasm]

1123. Glucuronate transport in via proton symport thiomethyl-sulphoxide-acetaminophen-glucuronide, periplasmatic (TSACMGLUCt2pp)
   H+ [periplasm] + thiomethyl-sulphoxide-acetaminophen-glucuronide [periplasm] → H+ [cytosol] + thiomethyl-sulphoxide-acetaminophen-glucuronide [cytosol]

1124. thiosulfate(2-) diffusion extracellular to periplasm (TSULtex)
   thiosulfate(2-) [extracellular space] ⇌ thiosulfate(2-) [periplasm]

1125. thiosulfate transport via ABC system, periplasmatic (TSULabcpp), EC 3.6.3.25
   ATP [cytosol] + H2O [cytosol] + thiosulfate(2-) [periplasm] → ADP [cytosol] + H+ [cytosol] + phosphate [cytosol] + thiosulfate(2-) [cytosol]

1126. tetradecanoate (n-C14:0) diffusion extracellular to periplasm (TTDCAtex)
   tetradecanoate (n-C14:0) [extracellular space] ⇌ tetradecanoate (n-C14:0) [periplasm]

1127. Tetradecanoate transport via proton symport, periplasmatic (TTDCAt2pp)
   H+ [periplasm] + tetradecanoate (n-C14:0) [periplasm] → H+ [cytosol] + tetradecanoate (n-C14:0) [cytosol]

1128. L-tyrosine diffusion extracellular to periplasm (TYR_Ltex)
   L-tyrosine [extracellular space] ⇌ L-tyrosine [periplasm]

1129. L-tyrosine reversible transport via proton symport, periplasmatic (TYRt2rpp)
   H+ [periplasm] + L-tyrosine [periplasm] ⇌ H+ [cytosol] + L-tyrosine [cytosol]

1130. uracil diffusion extracellular to periplasm (URAtex)
   uracil [extracellular space] ⇌ uracil [periplasm]

1131. uracil transport in via proton symport, periplasmatic (URAt2pp)
   H+ [periplasm] + uracil [periplasm] → H+ [cytosol] + uracil [cytosol]

1132. Uridine diffusion extracellular to periplasm (URItex)
   Uridine [extracellular space] ⇌ Uridine [periplasm]

1133. Uridine Transport in via Proton Symport Reversible, periplasmatic (URIt2rpp)
   H+ [periplasm] + Uridine [periplasm] ⇌ H+ [cytosol] + Uridine [cytosol]

1134. Uridine Transport in via Sodium Symport, periplasmatic (URIt4pp)
   Sodium [periplasm] + Uridine [periplasm] → Sodium [cytosol] + Uridine [cytosol]

1135. L-valine diffusion extracellular to periplasm (VAL_Ltex)
   L-valine [extracellular space] ⇌ L-valine [periplasm]

1136. L-valine transport via ABC system, periplasmatic (VALabcpp)
   ATP [cytosol] + H2O [cytosol] + L-valine [periplasm] → ADP [cytosol] + H+ [cytosol] + phosphate [cytosol] + L-valine [cytosol]

1137. L-valine reversible transport via proton symport, periplasmatic (VALt2rpp)
   H+ [periplasm] + L-valine [periplasm] ⇌ H+ [cytosol] + L-valine [cytosol]

1138. Xanthine diffusion extracellular to periplasm (XANtex)
   Xanthine [extracellular space] ⇌ Xanthine [periplasm]

1139. xanthine transport in via proton symport, periplasmatic (XANt2pp)
   H+ [periplasm] + Xanthine [periplasm] → H+ [cytosol] + Xanthine [cytosol]

1140. aldehydo-D-xylose diffusion extracellular to periplasm (XYL_Dtex)
   aldehydo-D-xylose [extracellular space] ⇌ aldehydo-D-xylose [periplasm]

1141. D-xylose transport via ABC system, periplasmatic (XYLabcpp)
   ATP [cytosol] + H2O [cytosol] + aldehydo-D-xylose [periplasm] → ADP [cytosol] + H+ [cytosol] + phosphate [cytosol] + aldehydo-D-xylose [cytosol]

1142. D-Xylose Reversible Transport, periplasmatic (XYLtpp)
   aldehydo-D-xylose [periplasm] ⇌ aldehydo-D-xylose [cytosol]

1143. Zinc diffusion extracellular to periplasm (ZN2tex)
   Zinc [extracellular space] ⇌ Zinc [periplasm]

1144. zinc transport via ABC system, periplasmatic (ZNabcpp), EC 3.6.3.5
   ATP [cytosol] + H2O [cytosol] + Zinc [periplasm] → ADP [cytosol] + H+ [cytosol] + phosphate [cytosol] + Zinc [cytosol]